One subsystem of iSFxv_1172 (pascalaldo/bigg_models_data), a genome-scale metabolic model of an organism or community that the file does not name: 8 reactions and 8 genes.
The model file names no subsystems; reactions are grouped by the subsystem or pathway that their identifiers have in BiGG, VMH, KEGG or MetaCyc, so a group may be only a fragment of its pathway.

- 4-Hydroxyphenylacetate + H+ + Nicotinamide adenine dinucleotide - reduced + O2 -> 3-4-Dihydroxyphenylacetate + H2O + Nicotinamide adenine dinucleotide in the cytosol. 4 hydroxyphenylacetate 3 monooxygenase nadh (EC 1.14.14.9), encoded by SFxv_4767 or hpaB.
- 3-4-Dihydroxyphenylacetate + O2 -> 2-Hydroxy-5-carboxymethylmuconate-Semialdehyde + H+ in the cytosol. 3 4 dihydroxyphenylacetate 2 3 dioxygenase (EC 1.13.11.15), encoded by SFxv_4776.
- 2-Hydroxy-5-carboxymethylmuconate-Semialdehyde + H2O + Nicotinamide adenine dinucleotide -> 5-Carboxymethyl-2-hydroxymuconate + 2 H+ + Nicotinamide adenine dinucleotide - reduced in the cytosol. 4 carboxy 2 hydroxymuconate 6 semialdehyde dehydrogenase (EC 1.1.1.312, 1.2.1.60), encoded by SFxv_4777.
- 5-Carboxymethyl-2-hydroxymuconate -> 5-Carboxy-2-oxohept-3-enedioate in the cytosol. 5 carboxymethyl 2 hydroxymuconate delta isomerase (EC 5.3.3.10), encoded by SFxv_4775.
- 5-Carboxy-2-oxohept-3-enedioate + H+ -> 2-Hydroxyhepta-2-4-dienedioate + CO2 in the cytosol. 5 carboxy 2 oxohept 3 enedioate decarboxylation, encoded by SFxv_4778.
- 2-Hydroxyhepta-2-4-dienedioate + H2O -> 4-Hydroxy-2-ketopimelate in the cytosol. 2hh24dd hydratase, encoded by SFxv_4774.
- 4-Hydroxy-2-ketopimelate -> Pyruvate + Succinic semialdehyde in the cytosol. 4h2kpi Lyase (EC 4.1.2.52), encoded by SFxv_4773.
- 4-Hydroxyphenylacetate + Flavin adenine dinucleotide reduced + O2 -> 3-4-Dihydroxyphenylacetate + Flavin adenine dinucleotide oxidized + H2O in the cytosol. 4 hydroxyphenylacetate 3 monooxygenase FADH2 (EC 1.14.14.9), encoded by hpaB.

Genes: SFxv_4777, SFxv_4776, SFxv_4778, SFxv_4767, hpaB, SFxv_4775, SFxv_4773, SFxv_4774

Subsystem: 4 hydroxyphenylacetate catabolism